Path2Models BMID000000141300: Ascorbate and aldarate metabolism
Organism: Cronobacter sakazakii (strain ATCC BAA-894)
4 reactions and 4 genes.
The model assigns no subsystems; reactions are grouped by the KEGG pathway of their KEGG reaction, so a group may be only a fragment of its pathway. Arrows are two-way because the pipeline did not curate directions.

- D-xylulose 5-phosphate(2-) <=> L-ribulose 5-phosphate(2-) in the intracellular. L-ribulose-5-phosphate 4-epimerase (EC 5.1.3.4), encoded by ESA_03278 or MetaCyc_GJ80_3268_MONOMER.
- H2O + NADP(+) + 2,5-dioxopentanoate <=> 2 H(+) + 2-oxoglutarate + NADPH in the intracellular. 2,5-dioxopentanoate:NADP+ 5-oxidoreductase (EC 1.2.1.-, 1.2.1.26, 1.2.1.3), encoded by ESA_01681.
- H2O + UDP-D-glucose(2-) + 2 NAD(+) <=> 3 H(+) + 2 NADH(2-) + UDP-alpha-D-glucuronate(3-) in the intracellular. UDP-glucose:NAD+ 6-oxidoreductase (EC 1.1.1.22), encoded by ESA_01534.
- 3 H(+) + NADH(2-) + D-glucarate <=> D-glucurono-6,3-lactone + 2 H2O + NAD(+) in the intracellular. D-Glucuronolactone:NAD+ oxidoreductase (EC 1.2.1.3), encoded by ESA_01681.